A KEGG organism pathway
Organism: Flavobacterium ammoniigenes (Prokaryotes > Bacteria > Bacteroidota > Flavobacterium) (part 3 of 5)
The steps and any description are KEGG's general ones. This genome's genes are matched to them by orthology.

Reaction sequence 41 (genes listed for only part of it):
4. (2S,4S)-4-Hydroxy-2,3,4,5-tetrahydrodipicolinate <=> 2,3,4,5-Tetrahydrodipicolinate. Reaction R04198 (dapB), as in step 4 of reaction sequence 6. Alternatively: Reaction R04199 (dapB), as in step 4 of reaction sequence 6.
5. 2,3,4,5-Tetrahydrodipicolinate <=> N-Succinyl-2-L-amino-6-oxoheptanedioate. Succinyl-CoA + 2,3,4,5-Tetrahydrodipicolinate + H2O <=> CoA + N-Succinyl-2-L-amino-6-oxoheptanedioate (R04365, EC 2.3.1.117). Catalysed by 2,3,4,5-tetrahydropyridine-2,6-dicarboxylate N-succinyltransferase: dapD (GENT5_12580).
6. N-Succinyl-2-L-amino-6-oxoheptanedioate <=> N-Succinyl-LL-2,6-diaminoheptanedioate. N-Succinyl-LL-2,6-diaminoheptanedioate + 2-Oxoglutarate <=> N-Succinyl-2-L-amino-6-oxoheptanedioate + L-Glutamate (R04475, EC 2.6.1.17). Catalysed by acetylornithine/N-succinyldiaminopimelate aminotransferase: argD (GENT5_12800), GENT5_15090.
7. N-Succinyl-LL-2,6-diaminoheptanedioate <=> LL-2,6-Diaminoheptanedioate. Reaction R02734. No gene is listed for this step.
8. LL-2,6-Diaminoheptanedioate <=> meso-2,6-Diaminoheptanedioate. Reaction R02735 (dapF), as in step 6 of reaction sequence 6.
9. meso-2,6-Diaminoheptanedioate <=> L-Lysine. Reaction R00451 (GENT5_18590), as in step 7 of reaction sequence 6.

Reaction sequence 42 (genes listed for only part of it):
1. GTP <=> 2,5-Diamino-6-(5-phospho-D-ribosylamino)pyrimidin-4(3H)-one. GTP + 4 H2O <=> Formate + 2,5-Diamino-6-(5-phospho-D-ribosylamino)pyrimidin-4(3H)-one + 2 Orthophosphate (R00425, EC 3.5.4.25). Catalysed by 3,4-dihydroxy 2-butanone 4-phosphate synthase / GTP cyclohydrolase II: ribBA (GENT5_14350).
2. 2,5-Diamino-6-(5-phospho-D-ribosylamino)pyrimidin-4(3H)-one <=> 5-Amino-6-(5'-phosphoribosylamino)uracil. 2,5-Diamino-6-(5-phospho-D-ribosylamino)pyrimidin-4(3H)-one + H2O <=> 5-Amino-6-(5'-phosphoribosylamino)uracil + Ammonia (R03459, EC 3.5.4.26). Catalysed by diaminohydroxyphosphoribosylaminopyrimidine deaminase / 5-amino-6-(5-phosphoribosylamino)uracil reductase: ribD (GENT5_20060).
3. 5-Amino-6-(5'-phosphoribosylamino)uracil <=> 5-Amino-6-(5'-phospho-D-ribitylamino)uracil. 5-Amino-6-(5'-phospho-D-ribitylamino)uracil + NADP+ <=> 5-Amino-6-(5'-phosphoribosylamino)uracil + NADPH + H+ (R03458, EC 1.1.1.193). Catalysed by diaminohydroxyphosphoribosylaminopyrimidine deaminase / 5-amino-6-(5-phosphoribosylamino)uracil reductase: ribD.
4. 5-Amino-6-(5'-phospho-D-ribitylamino)uracil <=> 5-Amino-6-(1-D-ribitylamino)uracil. Reaction R07280. No gene is listed for this step.
5. New starting compound: D-Ribulose 5-phosphate <=> L-3,4-Dihydroxybutan-2-one 4-phosphate. D-Ribulose 5-phosphate <=> L-3,4-Dihydroxybutan-2-one 4-phosphate + Formate (R07281, EC 4.1.99.12). Catalysed by 3,4-dihydroxy 2-butanone 4-phosphate synthase / GTP cyclohydrolase II: ribBA.
6. 5-Amino-6-(1-D-ribitylamino)uracil + L-3,4-Dihydroxybutan-2-one 4-phosphate <=> 6,7-Dimethyl-8-(D-ribityl)lumazine. 5-Amino-6-(1-D-ribitylamino)uracil + L-3,4-Dihydroxybutan-2-one 4-phosphate <=> 6,7-Dimethyl-8-(D-ribityl)lumazine + 2 H2O + Orthophosphate (R04457, EC 2.5.1.78). Catalysed by 6,7-dimethyl-8-ribityllumazine synthase: ribH (GENT5_10890).
7. 6,7-Dimethyl-8-(D-ribityl)lumazine <=> Riboflavin. 2 6,7-Dimethyl-8-(D-ribityl)lumazine <=> Riboflavin + 5-Amino-6-(1-D-ribitylamino)uracil (R00066, EC 2.5.1.9). Catalysed by riboflavin synthase: ribE (GENT5_03880).
8. Riboflavin <=> FMN. ATP + Riboflavin <=> ADP + FMN (R00549, EC 2.7.1.26). Catalysed by riboflavin kinase / FMN adenylyltransferase: ribF (GENT5_06960).
9. FMN <=> FAD. ATP + FMN <=> Diphosphate + FAD (R00161, EC 2.7.7.2). Catalysed by riboflavin kinase / FMN adenylyltransferase: ribF.

Reaction sequence 43 (genes listed for only part of it):
1. beta-D-Glucose 6-phosphate <=> D-Glucono-1,5-lactone 6-phosphate. Reaction R02736 or R10907. No gene is listed for this step.
2. D-Glucono-1,5-lactone 6-phosphate <=> 6-Phospho-D-gluconate. D-Glucono-1,5-lactone 6-phosphate + H2O <=> 6-Phospho-D-gluconate (R02035, EC 3.1.1.31). Catalysed by 6-phosphogluconolactonase: GENT5_19050.
3. 6-Phospho-D-gluconate <=> D-Ribulose 5-phosphate. Reaction R01528 or R10221. No gene is listed for this step.
4. D-Ribulose 5-phosphate <=> D-Xylulose 5-phosphate. Reaction R01529 (rpe), as in step 4 of reaction sequence 14.
5. From the product of step 3: D-Ribulose 5-phosphate <=> D-Ribose 5-phosphate. Reaction R01056 (rpiB), as in step 5 of reaction sequence 14.
6. D-Ribose 5-phosphate + D-Xylulose 5-phosphate <=> Sedoheptulose 7-phosphate + D-Glyceraldehyde 3-phosphate. Reaction R01641 (tktC, tktA), as in step 3 of reaction sequence 14.
7. Sedoheptulose 7-phosphate + D-Glyceraldehyde 3-phosphate <=> D-Erythrose 4-phosphate + D-Fructose 6-phosphate. Reaction R08575 (tal), as in step 2 of reaction sequence 14.
8. D-Erythrose 4-phosphate + D-Xylulose 5-phosphate <=> D-Fructose 6-phosphate + D-Glyceraldehyde 3-phosphate. Reaction R01067 (tktC, tktA), as in step 1 of reaction sequence 14.
9. D-Fructose 6-phosphate <=> alpha-D-Glucose 6-phosphate. Reaction R13199 (pgi), as in step 2 of reaction sequence 40.
10. alpha-D-Glucose 6-phosphate <=> beta-D-Glucose 6-phosphate (R02739, EC 5.3.1.9). Catalysed by glucose-6-phosphate isomerase: pgi.

Reaction sequence 44 (genes listed for only part of it):
1. Chorismate <=> Isochorismate (R01717, EC 5.4.4.2). Catalysed by isochorismate synthase: menF (GENT5_13240).
2. Isochorismate <=> 2-Succinyl-5-enolpyruvyl-6-hydroxy-3-cyclohexene-1-carboxylate. Isochorismate + 2-Oxoglutarate <=> 2-Succinyl-5-enolpyruvyl-6-hydroxy-3-cyclohexene-1-carboxylate + CO2 (R08165, EC 2.2.1.9). Catalysed by 2-succinyl-5-enolpyruvyl-6-hydroxy-3-cyclohexene-1-carboxylate synthase: menD (GENT5_15330).
3. 2-Succinyl-5-enolpyruvyl-6-hydroxy-3-cyclohexene-1-carboxylate <=> (1R,6R)-6-Hydroxy-2-succinylcyclohexa-2,4-diene-1-carboxylate. Reaction R08166. No gene is listed for this step.
4. (1R,6R)-6-Hydroxy-2-succinylcyclohexa-2,4-diene-1-carboxylate <=> 2-Succinylbenzoate. 2-Succinylbenzoate + H2O <=> (1R,6R)-6-Hydroxy-2-succinylcyclohexa-2,4-diene-1-carboxylate (R04031, EC 4.2.1.113). Catalysed by o-succinylbenzoate synthase: menC (GENT5_13650).
5. 2-Succinylbenzoate <=> 2-Succinylbenzoyl-CoA. ATP + 2-Succinylbenzoate + CoA <=> AMP + Diphosphate + 2-Succinylbenzoyl-CoA (R04030, EC 6.2.1.26). Catalysed by o-succinylbenzoate---CoA ligase: menE (GENT5_13720).
6. 2-Succinylbenzoyl-CoA <=> 1,4-Dihydroxy-2-naphthoyl-CoA. 2-Succinylbenzoyl-CoA <=> 1,4-Dihydroxy-2-naphthoyl-CoA + H2O (R07263, EC 4.1.3.36). Catalysed by naphthoate synthase: menB (GENT5_13620).
7. 1,4-Dihydroxy-2-naphthoyl-CoA <=> 1,4-Dihydroxy-2-naphthoate. 1,4-Dihydroxy-2-naphthoyl-CoA + H2O <=> 1,4-Dihydroxy-2-naphthoate + CoA (R07262, EC 3.1.2.28). Catalysed by 1,4-dihydroxy-2-naphthoyl-CoA hydrolase: GENT5_13230.
8. 1,4-Dihydroxy-2-naphthoate + all-trans-Polyprenyl diphosphate <=> Demethylmenaquinol. all-trans-Polyprenyl diphosphate + 1,4-Dihydroxy-2-naphthoate <=> Demethylmenaquinol + Diphosphate + CO2 (R10757, EC 2.5.1.74). Catalysed by 1,4-dihydroxy-2-naphthoate polyprenyltransferase: menA (GENT5_13630).
9. Demethylmenaquinol <=> Menaquinol. Demethylmenaquinol + S-Adenosyl-L-methionine <=> Menaquinol + S-Adenosyl-L-homocysteine (R09736, EC 2.1.1.163). Catalysed by demethylmenaquinone methyltransferase / 2-methoxy-6-polyprenyl-1,4-benzoquinol methylase: menG (GENT5_08450).

Reaction sequence 45 (genes listed for only part of it):
1. L-Glutamyl-tRNA(Glu) <=> (S)-4-Amino-5-oxopentanoate. Reaction R04109 (hemA), as in step 2 of reaction sequence 4.
2. (S)-4-Amino-5-oxopentanoate <=> 5-Aminolevulinate. Reaction R02272 (hemL), as in step 3 of reaction sequence 4.
3. 5-Aminolevulinate <=> Porphobilinogen. Reaction R00036 (hemB), as in step 4 of reaction sequence 4.
4. Porphobilinogen <=> Hydroxymethylbilane. Reaction R00084 (hemC), as in step 5 of reaction sequence 4.
5. Hydroxymethylbilane <=> Uroporphyrinogen III. Reaction R03165 (GENT5_03370, hemD), as in step 6 of reaction sequence 4.
6. Uroporphyrinogen III <=> Precorrin 2. 2 S-Adenosyl-L-methionine + Uroporphyrinogen III <=> 2 S-Adenosyl-L-homocysteine + Precorrin 2 (R03194, EC 2.1.1.107). Catalysed by uroporphyrin-III C-methyltransferase: GENT5_08710.
7. Precorrin 2 <=> Sirohydrochlorin. Precorrin 2 + NAD+ <=> Sirohydrochlorin + NADH + H+ (R03947, EC 1.3.1.76). Catalysed by precorrin-2 dehydrogenase: GENT5_08720.
8. Sirohydrochlorin <=> Siroheme. Reaction R02864. No gene is listed for this step.

Reaction sequence 46 (genes listed for only part of it):
1. L-Tryptophan <=> L-Formylkynurenine. L-Tryptophan + Oxygen <=> L-Formylkynurenine (R00678, EC 1.13.11.11). Catalysed by tryptophan 2,3-dioxygenase: GENT5_04480.
2. L-Formylkynurenine <=> L-Kynurenine. Reaction R01959. No gene is listed for this step.
3. L-Kynurenine <=> 3-Hydroxy-L-kynurenine. L-Kynurenine + Oxygen + NADPH + H+ <=> 3-Hydroxy-L-kynurenine + NADP+ + H2O (R01960, EC 1.14.13.9). Catalysed by kynurenine 3-monooxygenase: kmo (GENT5_08900).
4. 3-Hydroxy-L-kynurenine <=> 3-Hydroxyanthranilate. 3-Hydroxy-L-kynurenine + H2O <=> 3-Hydroxyanthranilate + L-Alanine (R02668, EC 3.7.1.3). Catalysed by kynureninase: kynU (GENT5_08870).
5. 3-Hydroxyanthranilate <=> 2-Amino-3-carboxymuconate semialdehyde. 3-Hydroxyanthranilate + Oxygen <=> 2-Amino-3-carboxymuconate semialdehyde (R02665, EC 1.13.11.6). Catalysed by 3-hydroxyanthranilate 3,4-dioxygenase: haaO (GENT5_06420).
6. 2-Amino-3-carboxymuconate semialdehyde <=> Quinolinate. Quinolinate + H2O <=> 2-Amino-3-carboxymuconate semialdehyde (R04293). Non-enzymatic.
7. Quinolinate <=> Nicotinate D-ribonucleotide. Nicotinate D-ribonucleotide + Diphosphate + CO2 <=> Quinolinate + 5-Phospho-alpha-D-ribose 1-diphosphate (R03348, EC 2.4.2.19). Catalysed by nicotinate-nucleotide pyrophosphorylase (carboxylating): nadC (GENT5_14800).
8. Nicotinate D-ribonucleotide <=> Deamino-NAD+. ATP + Nicotinate D-ribonucleotide <=> Diphosphate + Deamino-NAD+ (R03005, EC 2.7.7.18). Catalysed by nicotinate-nucleotide adenylyltransferase: nadD (GENT5_06630).
9. Deamino-NAD+ <=> NAD+. ATP + Deamino-NAD+ + Ammonia <=> AMP + Diphosphate + NAD+ (R00189, EC 6.3.1.5). Catalysed by NAD+ synthase: nadE (GENT5_01540).

Reaction sequence 47:
1. L-Glutamine <=> Carbamoyl phosphate. 2 ATP + L-Glutamine + HCO3- + H2O <=> 2 ADP + Orthophosphate + L-Glutamate + Carbamoyl phosphate (R00575, EC 6.3.5.5). Catalysed by carbamoyl-phosphate synthase large subunit: carB (GENT5_11490); carbamoyl-phosphate synthase small subunit: carA (GENT5_09950).
2. Carbamoyl phosphate <=> N-Carbamoyl-L-aspartate. Carbamoyl phosphate + L-Aspartate <=> Orthophosphate + N-Carbamoyl-L-aspartate (R01397, EC 2.1.3.2). Catalysed by aspartate carbamoyltransferase catalytic subunit: pyrB (GENT5_16640).
3. N-Carbamoyl-L-aspartate <=> (S)-Dihydroorotate. (S)-Dihydroorotate + H2O <=> N-Carbamoyl-L-aspartate (R01993, EC 3.5.2.3). Catalysed by dihydroorotase: pyrC1_1 (GENT5_03340), pyrC1_2 (GENT5_13080), pyrC2 (GENT5_19060).
4. (S)-Dihydroorotate <=> Orotate. (S)-Dihydroorotate + Quinone <=> Orotate + Hydroquinone (R01868, EC 1.3.5.2). Catalysed by dihydroorotate dehydrogenase: pyrD (GENT5_18670).
5. Orotate + 5-Phospho-alpha-D-ribose 1-diphosphate <=> Orotidine 5'-phosphate. Orotidine 5'-phosphate + Diphosphate <=> Orotate + 5-Phospho-alpha-D-ribose 1-diphosphate (R01870, EC 2.4.2.10). Catalysed by orotate phosphoribosyltransferase: pyrE (GENT5_12920).
6. Orotidine 5'-phosphate <=> UMP. Orotidine 5'-phosphate <=> UMP + CO2 (R00965, EC 4.1.1.23). Catalysed by orotidine-5'-phosphate decarboxylase: pyrF (GENT5_19620).

Reaction sequence 48 (genes listed for only part of it):
1. L-Glutamate <=> N-Acetyl-L-glutamate. Reaction R00259. No gene is listed for this step.
2. N-Acetyl-L-glutamate <=> N-Acetyl-L-glutamate 5-phosphate. ATP + N-Acetyl-L-glutamate <=> ADP + N-Acetyl-L-glutamate 5-phosphate (R02649, EC 2.7.2.8). Catalysed by acetylglutamate kinase: argB (GENT5_15050).
3. N-Acetyl-L-glutamate 5-phosphate <=> N-Acetyl-L-glutamate 5-semialdehyde. N-Acetyl-L-glutamate 5-semialdehyde + Orthophosphate + NADP+ <=> N-Acetyl-L-glutamate 5-phosphate + NADPH + H+ (R03443, EC 1.2.1.38). Catalysed by N-acetyl-gamma-glutamyl-phosphate reductase: argC (GENT5_15100).
4. N-Acetyl-L-glutamate 5-semialdehyde <=> N-Acetylornithine. N-Acetylornithine + 2-Oxoglutarate <=> N-Acetyl-L-glutamate 5-semialdehyde + L-Glutamate (R02283, EC 2.6.1.11). Catalysed by acetylornithine/N-succinyldiaminopimelate aminotransferase: argD, GENT5_15090.
5. N-Acetylornithine + Carbamoyl phosphate <=> N-Acetyl-L-citrulline. Reaction R07245. No gene is listed for this step.
6. N-Acetyl-L-citrulline <=> L-Citrulline. N-Acetyl-L-citrulline + H2O <=> Acetate + L-Citrulline (R09107, EC 3.5.1.16). Catalysed by acetylornithine deacetylase: GENT5_15040.
7. L-Citrulline + L-Aspartate <=> N-(L-Arginino)succinate. ATP + L-Citrulline + L-Aspartate <=> AMP + Diphosphate + N-(L-Arginino)succinate (R01954, EC 6.3.4.5). Catalysed by argininosuccinate synthase: GENT5_15110.
8. N-(L-Arginino)succinate <=> L-Arginine + Fumarate. N-(L-Arginino)succinate <=> Fumarate + L-Arginine (R01086, EC 4.3.2.1). Catalysed by argininosuccinate lyase: argH (GENT5_15030).

Reaction sequence 49 (genes listed for only part of it):
1. GTP <=> Formamidopyrimidine nucleoside triphosphate. Reaction R00428 (folE, folE2), as in step 1 of reaction sequence 37.
2. Formamidopyrimidine nucleoside triphosphate <=> 2,5-Diaminopyrimidine nucleoside triphosphate. Reaction R05046 (folE, folE2), as in step 2 of reaction sequence 37.
3. 2,5-Diaminopyrimidine nucleoside triphosphate <=> 2,5-Diamino-6-(5'-triphosphoryl-3',4'-trihydroxy-2'-oxopentyl)-amino-4-oxopyrimidine. Reaction R05048 (folE, folE2), as in step 3 of reaction sequence 37.
4. 2,5-Diamino-6-(5'-triphosphoryl-3',4'-trihydroxy-2'-oxopentyl)-amino-4-oxopyrimidine <=> 7,8-Dihydroneopterin 3'-triphosphate. Reaction R04639 (folE, folE2), as in step 4 of reaction sequence 37.
5. 7,8-Dihydroneopterin 3'-triphosphate <=> 6-Carboxy-5,6,7,8-tetrahydropterin. 7,8-Dihydroneopterin 3'-triphosphate + H2O <=> 6-Carboxy-5,6,7,8-tetrahydropterin + Acetaldehyde + Triphosphate (R09959, EC 4.1.2.50). Catalysed by 6-pyruvoyltetrahydropterin/6-carboxytetrahydropterin synthase: GENT5_03590, ygcM (GENT5_10550).
6. 6-Carboxy-5,6,7,8-tetrahydropterin <=> 7-Carboxy-7-carbaguanine. 6-Carboxy-5,6,7,8-tetrahydropterin <=> 7-Carboxy-7-carbaguanine + Ammonia (R10002, EC 4.3.99.3). Catalysed by 7-carboxy-7-deazaguanine synthase: queE (GENT5_08980).
7. 7-Carboxy-7-carbaguanine <=> 7-Cyano-7-carbaguanine. Reaction R09978. No gene is listed for this step.
8. 7-Cyano-7-carbaguanine <=> 7-Aminomethyl-7-carbaguanine. Reaction R07605. No gene is listed for this step.

Reaction sequence 50 (genes listed for only part of it):
1. Phosphoenolpyruvate + D-Erythrose 4-phosphate <=> 2-Dehydro-3-deoxy-D-arabino-heptonate 7-phosphate. Reaction R01826. No gene is listed for this step.
2. 2-Dehydro-3-deoxy-D-arabino-heptonate 7-phosphate <=> 3-Dehydroquinate. 2-Dehydro-3-deoxy-D-arabino-heptonate 7-phosphate <=> 3-Dehydroquinate + Orthophosphate (R03083, EC 4.2.3.4). Catalysed by 3-dehydroquinate synthase: aroB (GENT5_16400).
3. 3-Dehydroquinate <=> 3-Dehydroshikimate. 3-Dehydroquinate <=> 3-Dehydroshikimate + H2O (R03084, EC 4.2.1.10). Catalysed by 3-dehydroquinate dehydratase II: aroQ (GENT5_11250).
4. 3-Dehydroshikimate <=> Shikimate. Reaction R02413. No gene is listed for this step.
5. Shikimate <=> Shikimate 3-phosphate. ATP + Shikimate <=> ADP + Shikimate 3-phosphate (R02412, EC 2.7.1.71). Catalysed by shikimate kinase: aroK (GENT5_11870).
6. Shikimate 3-phosphate <=> 5-O-(1-Carboxyvinyl)-3-phosphoshikimate. Phosphoenolpyruvate + Shikimate 3-phosphate <=> Orthophosphate + 5-O-(1-Carboxyvinyl)-3-phosphoshikimate (R03460, EC 2.5.1.19). Catalysed by 3-phosphoshikimate 1-carboxyvinyltransferase: aroA (GENT5_08850).
7. 5-O-(1-Carboxyvinyl)-3-phosphoshikimate <=> Chorismate. 5-O-(1-Carboxyvinyl)-3-phosphoshikimate <=> Chorismate + Orthophosphate (R01714, EC 4.2.3.5). Catalysed by chorismate synthase: aroC (GENT5_16770).

Reaction sequence 51 (genes listed for only part of it):
1. Acetyl-CoA <=> Acetoacetyl-CoA. 2 Acetyl-CoA <=> CoA + Acetoacetyl-CoA (R00238, EC 2.3.1.16, 2.3.1.9). Catalysed by acetyl-CoA C-acetyltransferase: GENT5_17450; acetyl-CoA acyltransferase: GENT5_13160.
2. Acetoacetyl-CoA + Acetyl-CoA <=> (S)-3-Hydroxy-3-methylglutaryl-CoA. (S)-3-Hydroxy-3-methylglutaryl-CoA + CoA <=> Acetyl-CoA + H2O + Acetoacetyl-CoA (R01978, EC 2.3.3.10). Catalysed by hydroxymethylglutaryl-CoA synthase: mvaS (GENT5_04130).
3. (S)-3-Hydroxy-3-methylglutaryl-CoA <=> (R)-Mevalonate. Reaction R02082. No gene is listed for this step.
4. (R)-Mevalonate <=> (R)-5-Phosphomevalonate. ATP + (R)-Mevalonate <=> ADP + (R)-5-Phosphomevalonate (R02245, EC 2.7.1.36). Catalysed by mevalonate kinase: mvaK (GENT5_07920).
5. (R)-5-Phosphomevalonate <=> (R)-5-Diphosphomevalonate. Reaction R03245. No gene is listed for this step.
6. (R)-5-Diphosphomevalonate <=> Isopentenyl diphosphate. ATP + (R)-5-Diphosphomevalonate <=> ADP + Orthophosphate + Isopentenyl diphosphate + CO2 (R01121, EC 4.1.1.33). Catalysed by diphosphomevalonate decarboxylase: mvaD (GENT5_07930).
7. Isopentenyl diphosphate <=> Dimethylallyl diphosphate (R01123, EC 5.3.3.2). Catalysed by isopentenyl-diphosphate Delta-isomerase: idi (GENT5_10540).

Reaction sequence 52 (genes listed for only part of it):
1. UDP <=> dUDP. Reaction R02018 (nrdA, nrdB), as in step 7 of reaction sequence 7.
2. dUDP <=> dUTP. Reaction R02331 (ndk), as in step 8 of reaction sequence 7.
3. dUTP <=> dUMP. dUTP + H2O <=> dUMP + Diphosphate (R02100, EC 3.6.1.23). Catalysed by dUTP diphosphatase: dut (GENT5_05340).
4. dUMP <=> dTMP. dUMP + 5,10-Methylenetetrahydrofolate <=> Dihydrofolate + dTMP (R02101, EC 2.1.1.45). Catalysed by thymidylate synthase: thyA (GENT5_08470).
5. dTMP <=> dTDP. Reaction R02094. No gene is listed for this step.
6. dTDP <=> dTTP. ATP + dTDP <=> ADP + dTTP (R02093, EC 2.7.4.6). Catalysed by nucleoside-diphosphate kinase: ndk.

Reaction sequence 53 (genes listed for only part of it):
1. L-Valine <=> 3-Methyl-2-oxobutanoic acid. Reaction R01214 (GENT5_11150, GENT5_13030), as in step 5 of reaction sequence 2.
2. 3-Methyl-2-oxobutanoic acid <=> 2-Dehydropantoate. 5,10-Methylenetetrahydrofolate + 3-Methyl-2-oxobutanoic acid + H2O <=> Tetrahydrofolate + 2-Dehydropantoate (R01226, EC 2.1.2.11). Catalysed by 3-methyl-2-oxobutanoate hydroxymethyltransferase: panB (GENT5_14630).
3. 2-Dehydropantoate <=> (R)-Pantoate. Reaction R02472. No gene is listed for this step.
4. New starting compound: L-Aspartate <=> beta-Alanine. L-Aspartate <=> beta-Alanine + CO2 (R00489, EC 4.1.1.11). Catalysed by aspartate 1-decarboxylase: panD (GENT5_06750).
5. (R)-Pantoate + beta-Alanine <=> Pantothenate. ATP + (R)-Pantoate + beta-Alanine <=> AMP + Diphosphate + Pantothenate (R02473, EC 6.3.2.1). Catalysed by pantoate--beta-alanine ligase: panC (GENT5_06760).

Reaction sequence 54 (genes listed for only part of it):
1. D-Fructose 6-phosphate <=> D-Glucosamine 6-phosphate. L-Glutamine + D-Fructose 6-phosphate <=> L-Glutamate + D-Glucosamine 6-phosphate (R00768, EC 2.6.1.16). Catalysed by glutamine---fructose-6-phosphate transaminase (isomerizing): glmS (GENT5_06790).
2. D-Glucosamine 6-phosphate <=> alpha-D-Glucosamine 1-phosphate. Reaction R02060. No gene is listed for this step.
3. alpha-D-Glucosamine 1-phosphate <=> N-Acetyl-alpha-D-glucosamine 1-phosphate. Reaction R05332. No gene is listed for this step.
4. N-Acetyl-alpha-D-glucosamine 1-phosphate <=> UDP-N-acetyl-alpha-D-glucosamine. Reaction R00416. No gene is listed for this step.
5. UDP-N-acetyl-alpha-D-glucosamine <=> UDP-N-acetyl-3-(1-carboxyvinyl)-D-glucosamine. Phosphoenolpyruvate + UDP-N-acetyl-alpha-D-glucosamine <=> UDP-N-acetyl-3-(1-carboxyvinyl)-D-glucosamine + Orthophosphate (R00660, EC 2.5.1.7). Catalysed by UDP-N-acetylglucosamine 1-carboxyvinyltransferase: murA (GENT5_11230).
6. UDP-N-acetyl-3-(1-carboxyvinyl)-D-glucosamine <=> UDP-N-acetylmuramate. UDP-N-acetylmuramate + NAD+ <=> UDP-N-acetyl-3-(1-carboxyvinyl)-D-glucosamine + NADH + H+ (R03191, EC 1.3.1.98). Catalysed by UDP-N-acetylmuramate dehydrogenase: murB (GENT5_10840). Alternatively: UDP-N-acetylmuramate + NADP+ <=> UDP-N-acetyl-3-(1-carboxyvinyl)-D-glucosamine + NADPH + H+ (R03192, EC 1.3.1.98). Catalysed by UDP-N-acetylmuramate dehydrogenase: murB.

Reaction sequence 55:
1. Chorismate <=> Prephenate (R01715, EC 5.4.99.5). Catalysed by chorismate mutase: GENT5_08810.
2. Prephenate <=> Phenylpyruvate. Prephenate <=> Phenylpyruvate + H2O + CO2 (R01373, EC 4.2.1.51). Catalysed by prephenate dehydratase: pheA (GENT5_08780).
3. Phenylpyruvate <=> L-Phenylalanine. L-Phenylalanine + 2-Oxoglutarate <=> Phenylpyruvate + L-Glutamate (R00694, EC 2.6.1.1, 2.6.1.9). Catalysed by aspartate aminotransferase: aspC1 (GENT5_01830), aspC2 (GENT5_19690); histidinol-phosphate aminotransferase: hisC.

Reaction sequence 56:
1. Chorismate <=> Prephenate. Reaction R01715 (GENT5_08810), as in step 1 of reaction sequence 55.
2. Prephenate <=> 3-(4-Hydroxyphenyl)pyruvate. Prephenate + NAD+ <=> 3-(4-Hydroxyphenyl)pyruvate + CO2 + NADH + H+ (R01728, EC 1.3.1.12). Catalysed by prephenate dehydrogenase: tyrA (GENT5_08800).
3. 3-(4-Hydroxyphenyl)pyruvate <=> L-Tyrosine. L-Tyrosine + 2-Oxoglutarate <=> 3-(4-Hydroxyphenyl)pyruvate + L-Glutamate (R00734, EC 2.6.1.1, 2.6.1.9). Catalysed by aspartate aminotransferase: aspC1, aspC2; histidinol-phosphate aminotransferase: hisC.

Reaction sequence 57 (genes listed for only part of it):
1. L-Methionine <=> S-Adenosyl-L-methionine. Orthophosphate + Diphosphate + S-Adenosyl-L-methionine <=> ATP + L-Methionine + H2O (R00177, EC 2.5.1.6). Catalysed by S-adenosylmethionine synthetase: metK (GENT5_08600).
2. S-Adenosyl-L-methionine <=> S-Adenosyl-L-homocysteine. Reaction R04858. No gene is listed for this step.
3. S-Adenosyl-L-homocysteine <=> L-Homocysteine. S-Adenosyl-L-homocysteine + H2O <=> Adenosine + L-Homocysteine (R00192, EC 3.13.2.1). Catalysed by adenosylhomocysteinase: ahcY (GENT5_03190).
4. L-Serine + L-Homocysteine <=> L-Cystathionine. L-Serine + L-Homocysteine <=> L-Cystathionine + H2O (R01290, EC 4.2.1.22). Catalysed by cystathionine beta-synthase: GENT5_13800.

Reaction sequence 58 (genes listed for only part of it):
1. Tetrahydrofolate <=> 5,10-Methylenetetrahydrofolate. 5,10-Methylenetetrahydrofolate + Glycine + H2O <=> Tetrahydrofolate + L-Serine (R00945, EC 2.1.2.1). Catalysed by glycine hydroxymethyltransferase: glyA (GENT5_15130).
2. 5,10-Methylenetetrahydrofolate <=> 5,10-Methenyltetrahydrofolate. 5,10-Methylenetetrahydrofolate + NADP+ <=> 5,10-Methenyltetrahydrofolate + NADPH (R01220, EC 1.5.1.5). Catalysed by methylenetetrahydrofolate dehydrogenase (NADP+) / methenyltetrahydrofolate cyclohydrolase: folD (GENT5_10710).
3. 5,10-Methenyltetrahydrofolate <=> 10-Formyltetrahydrofolate. 5,10-Methenyltetrahydrofolate + H2O <=> 10-Formyltetrahydrofolate + H+ (R01655, EC 3.5.4.9). Catalysed by methylenetetrahydrofolate dehydrogenase (NADP+) / methenyltetrahydrofolate cyclohydrolase: folD.
4. 10-Formyltetrahydrofolate <=> Tetrahydrofolate. Reaction R00943. No gene is listed for this step.

Reaction sequence 59 (genes listed for only part of it):
1. Propanoyl-CoA <=> (S)-Methylmalonyl-CoA. Reaction R01859. No gene is listed for this step.
2. (S)-Methylmalonyl-CoA <=> (R)-Methylmalonyl-CoA. (R)-Methylmalonyl-CoA <=> (S)-Methylmalonyl-CoA (R02765, EC 5.1.99.1). Catalysed by methylmalonyl-CoA/ethylmalonyl-CoA epimerase: GENT5_04060.
3. (R)-Methylmalonyl-CoA <=> Succinyl-CoA (R00833, EC 5.4.99.2). Catalysed by methylmalonyl-CoA mutase: mutA (GENT5_00070), mutB (GENT5_00080).

Reaction sequence 60 (genes listed for only part of it):
1. UDP-N-acetyl-alpha-D-glucosamine <=> UDP-N-acetyl-2-amino-2-deoxy-D-glucuronate. UDP-N-acetyl-alpha-D-glucosamine + 2 NAD+ + H2O <=> UDP-N-acetyl-2-amino-2-deoxy-D-glucuronate + 2 NADH + 2 H+ (R00421, EC 1.1.1.136). Catalysed by UDP-N-acetyl-D-glucosamine/UDP-N-acetyl-D-galactosamine dehydrogenase: capL (GENT5_10070).
2. UDP-N-acetyl-2-amino-2-deoxy-D-glucuronate <=> UDP-N-acetyl-D-galactosaminuronic acid. Reaction R08706. No gene is listed for this step.
3. From the substrate of step 1: UDP-N-acetyl-alpha-D-glucosamine <=> UDP-N-acetyl-D-galactosamine. Reaction R00418. No gene is listed for this step.
4. UDP-N-acetyl-D-galactosamine <=> UDP-N-acetyl-D-galactosaminuronic acid. UDP-N-acetyl-D-galactosamine + 2 NAD+ + H2O <=> UDP-N-acetyl-D-galactosaminuronic acid + 2 NADH + 2 H+ (R06894, EC 1.1.1.-). Catalysed by UDP-N-acetyl-D-glucosamine/UDP-N-acetyl-D-galactosamine dehydrogenase: capL.

Reaction sequence 61 (genes listed for only part of it):
1. Lycopene <=> delta-Carotene. Reaction R06963. No gene is listed for this step.
2. delta-Carotene <=> alpha-Carotene (R06962, EC 5.5.1.19). Catalysed by lycopene beta-cyclase: crtY.
3. alpha-Carotene <=> Zeinoxanthin. alpha-Carotene + 2 Reduced ferredoxin + H+ + Oxygen <=> Zeinoxanthin + 2 Oxidized ferredoxin + H2O (R07530, EC 1.14.15.24). Catalysed by beta-carotene 3-hydroxylase: crtZ.
4. Zeinoxanthin <=> Lutein. Reaction R07531. No gene is listed for this step.

Further reactions:
* (S)-3-Hydroxyhexadecanoyl-CoA <=> 3-Oxopalmitoyl-CoA. (S)-3-Hydroxyhexadecanoyl-CoA + NAD+ <=> 3-Oxopalmitoyl-CoA + NADH + H+ (R04737, EC 1.1.1.35). Catalysed by 3-hydroxyacyl-CoA dehydrogenase: GENT5_13170.
* 3-Oxopalmitoyl-CoA <=> Tetradecanoyl-CoA + Acetyl-CoA. Tetradecanoyl-CoA + Acetyl-CoA <=> CoA + 3-Oxopalmitoyl-CoA (R03991, EC 2.3.1.16). Catalysed by acetyl-CoA acyltransferase: GENT5_13160.
* (S)-3-Hydroxytetradecanoyl-CoA <=> 3-Oxotetradecanoyl-CoA. (S)-3-Hydroxytetradecanoyl-CoA + NAD+ <=> 3-Oxotetradecanoyl-CoA + NADH (R04739, EC 1.1.1.35). Catalysed by 3-hydroxyacyl-CoA dehydrogenase: GENT5_13170.
* 3-Oxotetradecanoyl-CoA <=> Lauroyl-CoA + Acetyl-CoA. Lauroyl-CoA + Acetyl-CoA <=> CoA + 3-Oxotetradecanoyl-CoA (R03858, EC 2.3.1.16). Catalysed by acetyl-CoA acyltransferase: GENT5_13160.
* (S)-3-Hydroxydodecanoyl-CoA <=> 3-Oxododecanoyl-CoA. (S)-3-Hydroxydodecanoyl-CoA + NAD+ <=> 3-Oxododecanoyl-CoA + NADH + H+ (R04741, EC 1.1.1.35). Catalysed by 3-hydroxyacyl-CoA dehydrogenase: GENT5_13170.
* 3-Oxododecanoyl-CoA <=> Decanoyl-CoA + Acetyl-CoA. Decanoyl-CoA + Acetyl-CoA <=> CoA + 3-Oxododecanoyl-CoA (R04742, EC 2.3.1.16). Catalysed by acetyl-CoA acyltransferase: GENT5_13160.
* (S)-Hydroxydecanoyl-CoA <=> 3-Oxodecanoyl-CoA. (S)-Hydroxydecanoyl-CoA + NAD+ <=> 3-Oxodecanoyl-CoA + NADH + H+ (R04743, EC 1.1.1.35). Catalysed by 3-hydroxyacyl-CoA dehydrogenase: GENT5_13170.
* 3-Oxodecanoyl-CoA <=> Octanoyl-CoA + Acetyl-CoA. Octanoyl-CoA + Acetyl-CoA <=> CoA + 3-Oxodecanoyl-CoA (R03778, EC 2.3.1.16). Catalysed by acetyl-CoA acyltransferase: GENT5_13160.
* (S)-3-Hydroxyoctanoyl-CoA <=> 3-Oxooctanoyl-CoA. (S)-3-Hydroxyoctanoyl-CoA + NAD+ <=> 3-Oxooctanoyl-CoA + NADH + H+ (R04745, EC 1.1.1.35). Catalysed by 3-hydroxyacyl-CoA dehydrogenase: GENT5_13170.
* 3-Oxooctanoyl-CoA <=> Hexanoyl-CoA + Acetyl-CoA. Hexanoyl-CoA + Acetyl-CoA <=> CoA + 3-Oxooctanoyl-CoA (R04747, EC 2.3.1.16). Catalysed by acetyl-CoA acyltransferase: GENT5_13160.
* (S)-Hydroxyhexanoyl-CoA <=> 3-Oxohexanoyl-CoA. (S)-Hydroxyhexanoyl-CoA + NAD+ <=> 3-Oxohexanoyl-CoA + NADH + H+ (R04748, EC 1.1.1.35). Catalysed by 3-hydroxyacyl-CoA dehydrogenase: GENT5_13170.
* 3-Oxohexanoyl-CoA <=> Butanoyl-CoA + Acetyl-CoA. Acetyl-CoA + Butanoyl-CoA <=> CoA + 3-Oxohexanoyl-CoA (R01177, EC 2.3.1.16, 2.3.1.9). Catalysed by acetyl-CoA C-acetyltransferase: GENT5_17450; acetyl-CoA acyltransferase: GENT5_13160.
* Crotonoyl-CoA <=> (S)-3-Hydroxybutanoyl-CoA. (S)-3-Hydroxybutanoyl-CoA <=> Crotonoyl-CoA + H2O (R03026, EC 4.2.1.150). Catalysed by short-chain-enoyl-CoA hydratase: crt (GENT5_05060).
* (S)-3-Hydroxybutanoyl-CoA <=> Acetoacetyl-CoA. (S)-3-Hydroxybutanoyl-CoA + NAD+ <=> Acetoacetyl-CoA + NADH + H+ (R01975, EC 1.1.1.35). Catalysed by 3-hydroxyacyl-CoA dehydrogenase: GENT5_13170.
* 3-Oxopropanoate <=> 3-Hydroxypropanoate. 3-Hydroxypropanoate + NADP+ <=> 3-Oxopropanoate + NADPH + H+ (R09289, EC 1.1.1.-). Catalysed by 3-hydroxy acid dehydrogenase / malonic semialdehyde reductase: GENT5_06460.
* 3-Oxo-OPC8-CoA <=> OPC6-CoA. OPC6-CoA + Acetyl-CoA <=> CoA + 3-Oxo-OPC8-CoA (R07891, EC 2.3.1.16). Catalysed by acetyl-CoA acyltransferase: GENT5_13160.
* 3-Oxo-OPC6-CoA <=> OPC4-CoA. OPC4-CoA + Acetyl-CoA <=> CoA + 3-Oxo-OPC6-CoA (R07895, EC 2.3.1.16). Catalysed by acetyl-CoA acyltransferase: GENT5_13160.
* 3-Oxo-OPC4-CoA <=> (+)-7-Isojasmonic acid CoA. (+)-7-Isojasmonic acid CoA + Acetyl-CoA <=> CoA + 3-Oxo-OPC4-CoA (R07899, EC 2.3.1.16). Catalysed by acetyl-CoA acyltransferase: GENT5_13160.
* (2S)-Ethylmalonyl-CoA <=> (2R)-Ethylmalonyl-CoA (R09979, EC 5.1.99.1). Catalysed by methylmalonyl-CoA/ethylmalonyl-CoA epimerase: GENT5_04060.
* 2-Oxoglutarate <=> L-Glutamate. L-Glutamate + NADP+ + H2O <=> 2-Oxoglutarate + Ammonia + NADPH + H+ (R00248, EC 1.4.1.13, 1.4.1.4). Catalysed by glutamate dehydrogenase (NADP+): gdhA (GENT5_06690); glutamate synthase (NADPH) large chain: GENT5_18570; glutamate synthase (NADPH) small chain: gltD (GENT5_18580).
* 15-cis-Phytoene <=> all-trans-Phytofluene. 15-cis-Phytoene + Acceptor <=> all-trans-Phytofluene + Reduced acceptor (R09692, EC 1.3.99.28, 1.3.99.29, 1.3.99.31). Catalysed by phytoene desaturase: crtI (GENT5_11510).
* all-trans-Phytofluene <=> all-trans-zeta-Carotene. all-trans-Phytofluene + Acceptor <=> all-trans-zeta-Carotene + Reduced acceptor (R04787, EC 1.3.99.28, 1.3.99.29, 1.3.99.31). Catalysed by phytoene desaturase: crtI.
* all-trans-zeta-Carotene <=> all-trans-Neurosporene. all-trans-zeta-Carotene + Reduced acceptor + Oxygen <=> all-trans-Neurosporene + 2 H2O + Acceptor (R04798, EC 1.3.99.26, 1.3.99.28, 1.3.99.31). Catalysed by phytoene desaturase: crtI.
* all-trans-Neurosporene <=> Lycopene. all-trans-Neurosporene + Reduced acceptor + Oxygen <=> Lycopene + Acceptor + 2 H2O (R04800, EC 1.3.99.26, 1.3.99.31). Catalysed by phytoene desaturase: crtI.
* Glutaryl-CoA <=> Crotonoyl-CoA. Glutaryl-CoA + Electron-transferring flavoprotein <=> Crotonoyl-CoA + Reduced electron-transferring flavoprotein + CO2 (R02488, EC 1.3.8.6). Catalysed by glutaryl-CoA dehydrogenase: gcdH (GENT5_07690).
* L-2-Aminoadipate 6-semialdehyde <=> L-2-Aminoadipate (R13037). Catalysed by L-aminoadipate-semialdehyde dehydrogenase: pcd (GENT5_19160).
* Malonyl-[acp] methyl ester <=> 3-Ketoglutaryl-[acp] methyl ester. Malonyl-[acp] methyl ester + Malonyl-[acyl-carrier protein] <=> 3-Ketoglutaryl-[acp] methyl ester + CO2 + Acyl-carrier protein (R10115, EC 2.3.1.179). Catalysed by 3-oxoacyl-[acyl-carrier-protein] synthase II: fabF.
* 3-Ketoglutaryl-[acp] methyl ester <=> 3-Hydroxyglutaryl-[acp] methyl ester. 3-Ketoglutaryl-[acp] methyl ester + NADPH + H+ <=> 3-Hydroxyglutaryl-[acp] methyl ester + NADP+ (R10116, EC 1.1.1.100). Catalysed by 3-oxoacyl-[acyl-carrier protein] reductase: GENT5_15780.

The pathway described above: Metabolic pathways - Flavobacterium ammoniigenes
KEGG pathway fan01100
